AGORA2 Streptococcus pneumoniae GA17371: Valine, leucine, and isoleucine metabolism
Organism: Streptococcus pneumoniae GA17371
22 reactions and 12 genes.

1. dihydroxy-acid dehydratase (2,3-dihydroxy-3-methylbutanoate) (DHAD1), EC 4.2.1.9
   (R)-2,3-Dihydroxy-3-methylbutanoate → 3-methyl-2-oxobutanoate + H2O  (cytosol)
   Genes: 760786.3.2098.peg

2. 3-methyl-2-oxobutanoate synthase (3MOBS), EC 2.3.3.13, 4.1.3.12
   3-Carboxy-3-hydroxy-4-methylpentanoate + CoA + H+ ⇌ 3-methyl-2-oxobutanoate + Acetyl-CoA + H2O  (cytosol)
   Genes: 760786.3.1214.peg or 760786.3.1215.peg

3. Valine Transaminase (VALTA), EC 2.6.1.42, 2.6.1.6
   2-Oxoglutarate + L-valine ⇌ 3-methyl-2-oxobutanoate + L-glutamate  (cytosol)
   Genes: 760786.3.844_18.peg

4. Isoleucine Transaminase (ILETA), EC 2.6.1.42
   2-Oxoglutarate + L-isoleucine ⇌ 3-methyl-2-oxopentanoate + L-glutamate  (cytosol)
   Genes: 760786.3.844_18.peg

5. 2-oxoisovalerate dehydrogenase (acylating; 3-methyl-2-oxopentanoate) (OIVD3), EC 1.2.1.25
   3-methyl-2-oxopentanoate + CoA + NAD+ → 2-methylbutanoyl-CoA(4-) + CO2 + NADH  (cytosol)

6. Leucine Transaminase (LEUTA), EC 2.6.1.42, 2.6.1.6, 2.6.1.67
   2-Oxoglutarate + L-leucine ⇌ 4-methyl-2-oxopentanoate + L-glutamate  (cytosol)
   Genes: 760786.3.844_18.peg

7. 2-oxoisovalerate dehydrogenase (acylating; 4-methyl-2-oxopentaoate) (OIVD1r), EC 1.2.1.25
   4-methyl-2-oxopentanoate + CoA + NAD+ ⇌ CO2 + Isovaleryl-CoA + NADH  (cytosol)

8. (2R,3S)-3-methylmalate:NAD+ oxidoreductase (IPMD2)
   D-erythro-3-Methylmalate + NAD+ → 2-Oxobutanoate + CO2 + NADH  (cytosol)
   Genes: 760786.3.1213.peg

9. (S)-2-Aceto-2-hydroxybutanoate pyruvate-lyase (carboxylating) (ACHBPL), EC 2.2.1.6
   2-Oxobutanoate + Hydroxy ethyl Thiamin diphosphate ⇌ (S)-2-Aceto-2-hydroxybutanoate + Thiamine diphosphate  (cytosol)
   Genes: 760786.3.448_6.peg or 760786.3.449_7.peg

10. (S)-2-Aceto-2-hydroxybutanoate isomerase (2AHBUTI), EC 1.1.1.86, 5.4.99.3
   (S)-2-Aceto-2-hydroxybutanoate ⇌ (R)-3-Hydroxy-3-methyl-2-oxopentanoate  (cytosol)
   Genes: SPAR45_RS05885

11. (R)-2,3-Dihydroxy-3-methylpentanoate:NADP+ oxidoreductase (23DHMPO), EC 1.1.1.86
   (R)-2,3-Dihydroxy-3-methylpentanoate + NADP+ ⇌ (R)-3-Hydroxy-3-methyl-2-oxopentanoate + H+ + NADPH  (cytosol)
   Genes: SPAR45_RS05885

12. ketol-acid reductoisomerase (2-Acetolactate) (KARA2), EC 1.1.1.86
   (S)-2-Aceto-2-hydroxybutanoate + H+ + NADPH ⇌ (R)-2,3-Dihydroxy-3-methylpentanoate + NADP+  (cytosol)
   Genes: 760786.3.450.peg

13. Dihydroxy-acid dehydratase (2,3-dihydroxy-3-methylpentanoate) (DHAD2), EC 4.2.1.9
   (R)-2,3-Dihydroxy-3-methylpentanoate → 3-methyl-2-oxopentanoate + H2O  (cytosol)
   Genes: 760786.3.2098.peg

14. pyruvatethiamin diphosphate acetaldehydetransferase (ACLS_a), EC 2.2.1.6
   H+ + Pyruvate + Thiamine diphosphate → CO2 + Hydroxy ethyl Thiamin diphosphate  (cytosol)
   Genes: SPAR45_RS05880 and SPAR45_RS05875

15. 2-Acetolactate pyruvate-lyase (carboxylating) (ACLS_b), EC 2.2.1.6
   (S)-2-Acetolactate + Thiamine diphosphate ⇌ Hydroxy ethyl Thiamin diphosphate + Pyruvate  (cytosol)
   Genes: 760786.3.448_6.peg or 760786.3.449_7.peg

16. 3-isopropylmalate dehydrogenase (EC 1.1.1.85) (IPMDr)
   3-Carboxy-2-hydroxy-4-methylpentanoate + NAD+ ⇌ 3-Carboxy-4-methyl-2-oxopentanoate + H+ + NADH  (cytosol)
   Genes: 760786.3.1213.peg

17. 2-Oxo-4-methyl-3-carboxypentanoate decarboxylation (OMCDC), EC 1.1.1.85
   3-Carboxy-4-methyl-2-oxopentanoate + H+ → 4-methyl-2-oxopentanoate + CO2  (cytosol)

18. 3-isopropylmalate dehydratase (IPPMIa), EC 4.2.1.33
   3-Carboxy-2-hydroxy-4-methylpentanoate ⇌ 2-Isopropylmaleate + H2O  (cytosol)
   Genes: 760786.3.1211_16.peg

19. 2-isopropylmalate hydratase (IPPMIb), EC 4.2.1.33
   2-Isopropylmaleate + H2O ⇌ 3-Carboxy-3-hydroxy-4-methylpentanoate  (cytosol)
   Genes: 760786.3.1211_16.peg

20. ketol-acid reductoisomerase (2,3-dihydroxy-3-methylbutanoate) (KARA1), EC 1.1.1.86
   (R)-2,3-Dihydroxy-3-methylbutanoate + NADP+ ⇌ (S)-2-Acetolactate + H+ + NADPH  (cytosol)
   Genes: 760786.3.450.peg

21. (S)-2-Acetolactate isomerase (ALACI), EC 5.4.99.3, 1.1.1.86
   (S)-2-Acetolactate ⇌ 2-Oxo-3-hydroxyisovalerate  (cytosol)
   Genes: 760786.3.450.peg

22. ketol-acid reductoisomerase (2,3-dihydroxy-3-methylbutanoate) (KARA3), EC 1.1.1.86
   (R)-2,3-Dihydroxy-3-methylbutanoate + NADP+ ⇌ 2-Oxo-3-hydroxyisovalerate + H+ + NADPH  (cytosol)
   Genes: 760786.3.450.peg